Gut microbiome atlas model msp_0198: Glycolysis / Gluconeogenesis
Organism: Coprobacter secundus == Gabonia massiliensis (metagenomic species pangenome msp_0198)
21 reactions.
The model file names no subsystems; reactions are grouped by the subsystem or pathway that their identifiers have in BiGG, VMH, KEGG or MetaCyc, so a group may be only a fragment of its pathway.

1. ATP:oxaloacetate carboxy-lyase (transphosphorylating), EC 4.1.1.49
   ATP + Oxaloacetate + H+ => ADP + CO2 + Phosphoenolpyruvate  (cytosol)

2. ATP:pyruvate O2-phosphotransferase, EC 2.7.1.40
   ADP + Phosphoenolpyruvate => ATP + Pyruvate  (cytosol)

3. pyruvate:thiamin diphosphate acetaldehydetransferase, EC 1.2.4.1, 2.2.1.6, 4.1.1.1
   Pyruvate + TPP + H+ => CO2 + 2-Hydroxyethyl-ThPP  (cytosol)

4. pyruvate:ferredoxin 2-oxidoreductase (CoA-acetylating), EC 1.2.7.1
   CoA + Pyruvate + 2 Oxidizedferredoxin => CO2 + Acetyl-CoA + 2 H+ + 2 Reducedferredoxin  (cytosol)

5. acetyl-CoA:enzyme N6-(dihydrolipoyl)lysine S-acetyltransferase, EC 2.3.1.12
   Acetyl-CoA + Dihydrolipoamide <=> CoA + S-Acetyldihydrolipoamide  (cytosol)

6. 2-Phospho-D-glycerate hydro-lyase, EC 4.2.1.11
   2-Phospho-D-glycerate <=> H2O + Phosphoenolpyruvate  (cytosol)

7. Ethanol:NADP+ oxidoreductase, EC 1.1.1.2, 1.1.1.71
   NADP + Ethanol <=> NADPH + H+ + Acetaldehyde  (cytosol)

8. Acetaldehyde:NAD+ oxidoreductase, EC 1.2.1.3, 1.2.1.5
   H2O + NAD + Acetaldehyde => NADH + Acetate + 2 H+  (cytosol)

9. Acetate:CoA ligase (AMP-forming), EC 6.2.1.1
   ATP + CoA + Acetate + H+ => PPi + AMP + Acetyl-CoA  (cytosol)

10. Ethanol:NAD+ oxidoreductase, EC 1.1.1.1, 1.1.1.71
   NAD + Ethanol <=> NADH + H+ + Acetaldehyde  (cytosol)

11. alpha-D-Glucose 1-phosphate 1,6-phosphomutase, EC 5.4.2.2, 5.4.2.5
   Glucose-1-phosphate <=> D-glucose-6-phosphate  (cytosol)

12. alpha-D-Glucose 6-phosphate ketol-isomerase, EC 5.1.3.15, 5.3.1.9
   D-glucose-6-phosphate <=> beta-D-Glucose 6-phosphate  (cytosol)

13. beta-D-Glucose 6-phosphate ketol-isomerase, EC 5.3.1.9
   beta-D-Glucose 6-phosphate <=> D-fructose-6-phosphate  (cytosol)

14. D-Glyceraldehyde-3-phosphate ketol-isomerase, EC 5.3.1.1
   Glyceraldehyde3-phosphate <=> Glycerone-phosphate  (cytosol)

15. D-Glyceraldehyde-3-phosphate:NAD+ oxidoreductase(phosphorylating), EC 1.2.1.12, 1.2.1.13, 1.2.1.59
   NAD + Phosphate + Glyceraldehyde3-phosphate <=> NADH + 1,3-Bisphospho-D-glycerate  (cytosol)

16. ATP:3-phospho-D-glycerate 1-phosphotransferase, EC 2.7.2.3
   ADP + 1,3-Bisphospho-D-glycerate => ATP + H+ + 3-Phosphoglycerate  (cytosol)

17. 2-Phospho-D-glycerate 2,3-phosphomutase, EC 5.4.2.1, 5.4.2.4
   2-Phospho-D-glycerate <=> 3-Phosphoglycerate  (cytosol)

18. alpha-D-Glucose 1-epimerase, EC 5.1.3.3
   D-Glucose <=> beta-D-Glucose  (cytosol)

19. ATP:D-glucose 6-phosphotransferase, EC 2.7.1.1, 2.7.1.2
   ATP + beta-D-Glucose => ADP + beta-D-Glucose 6-phosphate  (cytosol)

20. Arbutin 6-phosphate glucohydrolase, EC 3.2.1.86
   H2O + Arbutin-6P => Quinol + beta-D-Glucose 6-phosphate  (cytosol)

21. Salicin 6-phosphate glucohydrolase, EC 3.2.1.86
   H2O + Salicin-6P => beta-D-Glucose 6-phosphate + Saligenin  (cytosol)